L-cysteine biosynthesis VI (from L-methionine) in Klebsiella pneumoniae subsp. pneumoniae HS11286
Subsystem of Klebsiella_pneumoniae_subsp._pneumoniae_HS11286_Metacyc (JunGeng/Microbiota-D3), a genome-scale metabolic model of Klebsiella pneumoniae subsp. pneumoniae HS11286. It holds 4 reactions and 5 genes.

1. S-adenosylhomocysteine nucleosidase, EC 3.2.2.9
   S-adenosyl-L-homocysteine + H2O -> adenine + S-ribosyl-L-homocysteine  (system)
   Genes: KPHS_09080

2. S-ribosylhomocysteine lyase, EC 4.4.1.21
   S-ribosyl-L-homocysteine -> autoinducer 2 + L-homocysteine  (system)
   Genes: KPHS_40930

3. cystathionine beta-synthase, EC 4.2.1.22
   L-homocysteine + L-serine <-> L-cystathionine + H2O  (system)
   Genes: KPHS_45360

4. cystathionine gamma-synthase;cystathionine gamma-lyase;O-succinylhomoserine(thiol)-lyase, EC 2.5.1.48
   L-cysteine + O-succinyl-L-homoserine <-> L-cystathionine + H+ + succinate  (system)
   Genes: KPHS_00860 or KPHS_45370

Genes: KPHS_45360, KPHS_09080, KPHS_40930, KPHS_00860, KPHS_45370